Miscellaneous in Homo sapiens
Subsystem of SYN (opencobra/COBRA.papers), a genome-scale metabolic model of Homo sapiens. It holds 33 reactions and 46 genes.

- ATP + CoA + R Total => AMP + Diphosphate + R Total Coenzyme A in the cytosol. R Group Phosphotase 1 (EC 3.1.6.8), no gene assigned.
- ATP + CoA + R Total 2 Position => AMP + Diphosphate + R Total 2 Coenzyme A in the cytosol. R Group Phosphotase 2, no gene assigned.
- 2 Hydrogen Peroxide => Oxygen + 2 H2O in the peroxisome. Catalase A, Peroxisomal (EC 1.11.1.6), encoded by CAT. PMID 18634816, 18634817.
- H2O + CO2 => H+ + Bicarbonate in the mitochondrion. Carboxylic Acid Dissociation (EC 4.2.1.1), encoded by CA5A or CA5B. PMID 10677517.
- H2O + Triphosphate => H+ + Orthophosphate + Diphosphate in the cytosol. Inorganic Triphosphatase (EC 3.6.1.25), no gene assigned. PMID 14802382.
- H2O + Diphosphate => H+ + 2 Orthophosphate in the endoplasmic reticulum. Inorganic Diphosphatase, Endoplasmic Reticulum (EC 3.6.1.1), encoded by G6PC1 or G6PC3 or G6PC2.
- H2O + Diphosphate => H+ + 2 Orthophosphate in the nucleus. Inorganic Diphosphatase, Nuclear (EC 3.6.1.1), no gene assigned.
- Citrate <=> H2O + Cis-Aconitate in the mitochondrion. Citrate Hydro-Lyase (EC 4.2.1.4), encoded by ACO2 or ACO1. PMID 15263083, 16511074.
- ATP + Sedoheptulose 7-Phosphate <=> H+ + ADP + Sedoheptulose 1,7-Bisphosphate in the cytosol. ATP:Sedoheptulose 7-Phosphate 1-Phosphotransferase (EC 2.7.1.11), encoded by PFKL. PMID 4084320, 4272358.
- Uridine-5'-TrIphosphate + Sedoheptulose 7-Phosphate <=> H+ + Uridine Diphosphate + Sedoheptulose 1,7-Bisphosphate in the cytosol. UTP:Sedoheptulose 7-Phosphate 1-Phosphotransferase (EC 2.7.1.11), encoded by PFKL. PMID 11945275.
- NADP+ + Isocitric Acid => H+ + NADPH + Oxalosuccinate in the mitochondrion. Isocitrate:NADP+ Oxidoreductase (Decarboxylating) (EC 1.1.1.42), encoded by IDH1 or IDH2. PMID 10521434, 16489927, 9866202.
- H+ + Oxalosuccinate => 2-Oxoglutarate + CO2 in the mitochondrion. Oxalosuccinate:NADP+ Oxidoreductase (Decarboxylating) (EC 1.1.1.42), encoded by (IDH3G and IDH3B and IDH3A) or IDH1 or IDH2. PMID 16489927, 9866202.
- NAD+ + Isocitric Acid <=> H+ + NADH + Oxalosuccinate in the mitochondrion. Ec:1.1.1.42, encoded by (IDH3G and IDH3B and IDH3A) or IDH1 or IDH2. PMID 10521434, 16489927, 18484410, 9866202.
- Isocitric Acid => H2O + Cis-Aconitate in the mitochondrion. Isocitrate Hydro-Lyase (EC 4.2.1.3), encoded by ACO2 or ACO1. PMID 15263083, 16511074.
- H2O + Galactosylglycerol <=> D-Galactose + Glycerol in the extracellular space. Galactosylglycerol Galactohydrolase (EC 3.2.1.23), encoded by GLA. PMID 3569296.
- H2O + NAD+ + (4-Hydroxy-3-Methoxyphenyl)Acetaldehyde <=> 2 H+ + NADH + Homovanillate in the mitochondrion. 3-Methoxy-4-Hydroxyphenylacetaldehyde:NAD+ Oxidoreductase Tyrosine Metabolism (EC 1.2.1.5), encoded by ALDH3B1 or ALDH3A1 or ALDH3B2 or ALDH1A3. PMID 17379813, 18621017.
- H2O + NADP+ + (4-Hydroxy-3-Methoxyphenyl)Acetaldehyde => 2 H+ + NADPH + Homovanillate in the mitochondrion. 3-Methoxy-4-Hydroxyphenylacetaldehyde:NADP+ Oxidoreductase Tyrosine Metabolism (EC 1.2.1.5), encoded by ALDH3B1 or ALDH3A1 or ALDH3B2 or ALDH1A3. PMID 1898068.
- H2O + 3-Hydroxyisobutyryl Coenzyme A => H+ + CoA + 3-Hydroxy-2-Methylpropanoate in the mitochondrion. 3-Hydroxy-2-Methylpropanoyl Coenzyme A Hydrolase (EC 3.1.2.4), encoded by HIBCH. PMID 11580916, 8188708.
- Citrate => Acetate + Oxaloacetate in the mitochondrion. Citrate Oxaloacetate-Lyase ( (Pro-3S)-Ch2Coo- ->Acetate) (EC 4.1.3.6), no gene assigned. PMID 11741334.
- H+ + Bicarbonate <=> H2O + CO2 in the extracellular space. Carbonic Acid Hydro-Lyase (EC 4.2.1.1), encoded by CA12 or CA2 or CA9 or CA14 or CA6 or CA1 or CA4 or CA7 or CA8 or CA13. PMID 10938543, 11493685, 12713833, 12747791, 14640555, 17259996, 17504134, 17826101, 7011879, 7672338.
- NADP+ + L-Gulonate <=> H+ + NADPH + D-Glucuronate in the cytosol. Alcohol Dehydrogenase (NADP+) (EC 1.1.1.2), encoded by AKR1A1. PMID 1748675.
- H+ + NADPH + Dopaminochrome <=> NADP+ + Leukoaminochrome in the cytosol. NADPH:Quinone Reductase (EC 1.6.5.5), no gene assigned. PMID 9164836.
- Formaldehyde + 5,6,7,8-Tetrahydrofolate => H2O + 5,10-Methylenetetrahydrofolate in the cytosol. Fldact (EC 3.2.1.18), no gene assigned. PMID 22041191. taken from adipocyte model
- H2O + CO2 <=> H+ + Bicarbonate in the cytosol. Carboxylic Acid Dissociation (EC 4.2.1.1), encoded by CA3 or CA12 or CA13 or CA4 or CA7 or CA14 or CA7 or CA12 or CA1 or CA9 or CA2 or CA6. PMID 11101628, 11172051, 11676494, 14600151, 7574487.
- H2O + NAD+ + D-Glyceraldehyde <=> 2 H+ + NADH + D-Glycerate in the cytosol. D-Glyceraldehyde:NAD+ Oxidoreductase Ec:1.2.1.3, encoded by ALDH3A2 or ALDH2 or ALDH1B1 or ALDH9A1 or ALDH7A1. PMID 12705826, 170276, 6189823, 6285247, 8155713.
- NADH + 2 Ferricytochrome B5 => H+ + NAD+ + 2 Ferrocytochrome B5 in the cytosol. NADH:Ferricytochrome-B5 Oxidoreductase (EC 1.6.2.2), encoded by CYB5R3 or CYB5R1 or CYB5R2. PMID 2500149, 6841358, 7294831, 8143727.
- Oxygen + 2 H+ + Palmitoyl Coenzyme A (N-C16:0 Coenzyme A) + 2 Ferrocytochrome B5 => 2 H2O + Palmitoleyl Coenzyme A + 2 Ferricytochrome B5 in the cytosol. Steroyl Coenzyme A, Hydrogen-Donor:Oxygen Oxidoreductase Polyunsaturated Fatty Acid Biosynthesis (EC 1.14.19.1), encoded by SCD or SCD5. PMID 15907797, 17530838, 18286258.
- Cholesterol + Octadecenoyl Coenzyme A (N-C18:1 Coenzyme A) => CoA + Cholest-5-En-3B-Yl (9Z-Octadecenoate) in the endoplasmic reticulum. Sterol O-Acyltransferase (EC 2.3.1.26), encoded by SOAT1 or SOAT2. PMID 2760547, 7822296, 9242919.
- H2O + Cholest-5-En-3B-Yl (9Z-Octadecenoate) => H+ + Cholesterol + Octadecenoate (N-C18:1) in the endoplasmic reticulum. Sterol Esterase (EC 3.1.1.13), encoded by LIPA or CEL. PMID 11230747, 8112342.
- Cholesterol + Arachidonoyl Coenzyme A => CoA + Cholest-5-En-3Beta-Yl (5Z,8Z,11Z,14Z-Eicosatetraenoate) in the endoplasmic reticulum. Sterol O-Acyltransferase (EC 2.3.1.26), encoded by SOAT1 or SOAT2. PMID 2760547, 7822296, 9242919.
- H2O + Cholest-5-En-3Beta-Yl (5Z,8Z,11Z,14Z-Eicosatetraenoate) => Arachidonate + H+ + Cholesterol in the endoplasmic reticulum. Sterol Esterase (EC 3.1.1.13), encoded by LIPA or CEL. PMID 11230747, 8112342.
Boundary reactions, extracellular space, leaves the system: 5-S-Glutathionyl-L-Dopa; 5-S-Cysteinyldopa.